One subsystem of Pseudomonas_fluorescens_Pf-5_SEED_model (yw595/SEED), a genome-scale metabolic model of Pseudomonas fluorescens: 6 reactions and 12 genes.
The model file names no subsystems; reactions are grouped by the subsystem or pathway that their identifiers have in BiGG, VMH, KEGG or MetaCyc, so a group may be only a fragment of its pathway.

reaction | equation | compartment | EC | gene rule | PMID
Glutathione:hydrogen-peroxide oxidoreductase | H2O2 + 2 GSH -> 2 H2O + Oxidized glutathione | cytosol | 1.11.1.9 | peg.4523 | -
glutathione:NADP+ oxidoreductase | NADP + 2 GSH <-> NADPH + H+ + Oxidized glutathione | cytosol | 1.8.1.7 | peg.3467 | -
glutathione hydralase (periplasmic) | H2O + GSH <-> L-Glutamate + Cys-Gly | cytosol | 2.3.2.2 | (peg.5295) or (peg.792) | -
L-Glutamate:L-cysteine gamma-ligase (ADP-forming) | ATP + L-Glutamate + L-Cysteine -> ADP + Phosphate + H+ + gamma-Glutamylcysteine | cytosol | 6.3.2.2 | peg.279 | -
gamma-L-Glutamyl-L-cysteine:glycine ligase (ADP-forming) | ATP + Glycine + gamma-Glutamylcysteine -> ADP + Phosphate + GSH + H+ | cytosol | 6.3.2.3 | peg.5942 | -
membrane alanyl aminopeptidase | H2O + Cys-Gly <-> Glycine + L-Cysteine | cytosol | 3.4.11.2 | (peg.2102) or (peg.1207) or (peg.3161) or (peg.3630) or (peg.1094) or (peg.3349) | -

Genes: peg.4523, peg.5295, peg.792, peg.3467, peg.5942, peg.2102, peg.1207, peg.3161, peg.3630, peg.1094, peg.3349, peg.279

Subsystem: Glutathione metabolism